# Nicotinate and nicotinamide metabolism - Burkholderia mallei 2000031063
KEGG pathway bmai00760
Organism: Burkholderia mallei 2000031063 (Prokaryotes > Bacteria > Betaproteobacteria > Burkholderia)
Derived from the reference map by orthology, which does not show that the pathway is active here.
Class: Metabolism > Metabolism of cofactors and vitamins

NAD biosynthesis, aspartate => quinolinate => NAD (module M00115, complete in this genome):
Step 1: L-Aspartate => Iminoaspartate. L-Aspartate + Oxygen <=> Iminoaspartate + Hydrogen peroxide (R00481, EC 1.4.3.16). Catalysed by L-aspartate oxidase: DM57_1011. Alternatively: L-Aspartate + NAD+ <=> Iminoaspartate + NADH + H+ (R07410, EC 1.4.1.21). Catalysed by aspartate dehydrogenase: DM57_10405. Alternatively: L-Aspartate + NADP+ <=> Iminoaspartate + NADPH + H+ (R07407, EC 1.4.1.21). Catalysed by aspartate dehydrogenase: DM57_10405.
Step 2: Iminoaspartate => Quinolinate. Quinolinate + 2 H2O + Orthophosphate <=> Iminoaspartate + Glycerone phosphate (R04292, EC 2.5.1.72). Catalysed by quinolinate synthase: DM57_1013.
Step 3: Quinolinate => Nicotinate D-ribonucleotide. Nicotinate D-ribonucleotide + Diphosphate + CO2 <=> Quinolinate + 5-Phospho-alpha-D-ribose 1-diphosphate (R03348, EC 2.4.2.19). Catalysed by nicotinate-nucleotide pyrophosphorylase (carboxylating): DM57_1012.
Step 4: Nicotinate D-ribonucleotide <=> Deamino-NAD+. ATP + Nicotinate D-ribonucleotide <=> Diphosphate + Deamino-NAD+ (R03005, EC 2.7.7.18). Catalysed by nicotinate-nucleotide adenylyltransferase: DM57_15730.
Step 5: Deamino-NAD+ => NAD+. ATP + Deamino-NAD+ + Ammonia <=> AMP + Diphosphate + NAD+ (R00189, EC 6.3.1.5). Catalysed by NAD+ synthase: DM57_11790. Alternatively: ATP + Deamino-NAD+ + L-Glutamine + H2O <=> AMP + Diphosphate + NAD+ + L-Glutamate (R00257, EC 6.3.5.1). Catalysed by NAD+ synthase (glutamine-hydrolysing): DM57_2735.

Further reactions:
Succinate semialdehyde => Succinate. Succinate semialdehyde + NAD+ + H2O <=> Succinate + NADH + H+ (R00713, EC 1.2.1.16). Catalysed by succinate-semialdehyde dehydrogenase / glutarate-semialdehyde dehydrogenase: gabD (DM57_08465).
Succinate semialdehyde => Succinate. Succinate semialdehyde + NADP+ + H2O <=> Succinate + NADPH + H+ (R00714, EC 1.2.1.16, 1.2.1.79). Catalysed by succinate-semialdehyde dehydrogenase / glutarate-semialdehyde dehydrogenase: gabD.
Nicotinate D-ribonucleotide <=> Nicotinate. Nicotinate D-ribonucleotide + Diphosphate + ADP + Orthophosphate <=> Nicotinate + 5-Phospho-alpha-D-ribose 1-diphosphate + ATP + H2O + H+ (R01724, EC 6.3.4.21). Catalysed by nicotinate phosphoribosyltransferase: DM57_2529.
Nicotinate D-ribonucleotide => Nicotinate D-ribonucleoside. Nicotinate D-ribonucleotide + H2O <=> Nicotinate D-ribonucleoside + Orthophosphate (R03346, EC 3.1.3.5). Catalysed by 5'/3'-nucleotidase: DM57_3053.
Nicotinamide => Nicotinate. Nicotinamide + H2O <=> Nicotinate + Ammonia (R01268, EC 3.5.1.19). Catalysed by nicotinamidase/pyrazinamidase: DM57_272.
Nicotinamide D-ribonucleotide <=> NAD+. ATP + Nicotinamide D-ribonucleotide <=> Diphosphate + NAD+ (R00137, EC 2.7.7.18). Catalysed by nicotinate-nucleotide adenylyltransferase: DM57_15730.
NAD+ => NADP+. ATP + NAD+ <=> ADP + NADP+ (R00104, EC 2.7.1.23). Catalysed by NAD+ kinase: ppnK (DM57_1109).
NAD+ <=> NADP+. NADPH + NAD+ + H+ <=> NADP+ + NADH + H+ (R13176, EC 7.1.1.1). Catalysed by proton-translocating NAD(P)+ transhydrogenase subunit alpha: DM57_1143, DM57_1144; proton-translocating NAD(P)+ transhydrogenase subunit beta: DM57_1145.
Nicotinamide D-ribonucleotide => Nicotinate D-ribonucleotide. Nicotinamide D-ribonucleotide + H2O <=> Nicotinate D-ribonucleotide + Ammonia (R02322, EC 3.5.1.42). Catalysed by nicotinamide-nucleotide amidase: DM57_1250.
Nicotinamide D-ribonucleotide => Nicotinamide-beta-riboside. Nicotinamide D-ribonucleotide + H2O <=> Nicotinamide-beta-riboside + Orthophosphate (R02323, EC 3.1.3.5). Catalysed by 5'/3'-nucleotidase: DM57_3053.

Modules complete in this genome:
NAD biosynthesis, aspartate => quinolinate => NAD (M00115)
